One subsystem of AGORA2 Plesiomonas shigelloides 302 73, a genome-scale metabolic model of Plesiomonas shigelloides 302 73, version 2.01: 8 reactions and 5 genes.
Reactions are grouped by the subsystem they have in other AGORA2 strains.

reaction | equation | compartment | EC | gene rule | PMID
2-Inosose dehydratase | 2-Inosose => D-2,3-Diketo 4-deoxy-epi-inositol + H2O | cytoplasm | 4.2.1.44 | g.31988.CDS.811 | -
D-2,3-Diketo 4-deoxy-epi-inositol dehydratase | D-2,3-Diketo 4-deoxy-epi-inositol + H2O => 2-deoxy-5-keto-D-gluconic acid + H+ | cytoplasm | 3.7.1 | g.31988.CDS.249 | -
5-deoxy-glucuronate isomerase (EC 5.3.1.-) | 5-Deoxy glucuronic acid <=> 2-deoxy-5-keto-D-gluconic acid | cytoplasm | 5.3.1.30 | g.31988.CDS.710 | -
2-Deoxy-5-Keto-D-gluconate kinase | ATP + 2-deoxy-5-keto-D-gluconic acid => ADP + 6-phosphonato-5-dehydro-2-deoxy-D-gluconate(3-) + H+ | cytoplasm | 2.7.1.92 | g.31988.CDS.851 and g.31988.CDS.710 | -
D-2,3-Dikety 4-deoxy-epi-inisitol dehydratase | D-2,3-Diketo 4-deoxy-epi-inositol + H2O => 5-Deoxy glucuronic acid + H+ | cytoplasm | 3.7.1.22 | g.31988.CDS.249 | -
Myo-Inositol 1-Phosphatase | H2O + 1D-myo-inositol 1-phosphate(2-) => myo-inositol + phosphate | cytoplasm | 3.1.3.25 | g.31988.CDS.795 | -
Myo-Inositol 3-Phosphatase | H2O + 1D-myo-inositol 3-phosphate(2-) => myo-inositol + phosphate | cytoplasm | 3.1.3.25 | g.31988.CDS.795 | -
Myo-Inositol 4-Phosphatase | H2O + 1D-myo-inositol 4-phosphate(2-) => myo-inositol + phosphate | cytoplasm | 3.1.3.25 | g.31988.CDS.795 | -

Genes: g.31988.CDS.811, g.31988.CDS.710, g.31988.CDS.851, g.31988.CDS.249, g.31988.CDS.795

Subsystem: Inositol phosphate metabolism